Xylene degradation in Alkaliphilus metalliredigens (strain QYMF)
Subsystem of Path2Models BMID000000141842, a genome-scale metabolic model of Alkaliphilus metalliredigens (strain QYMF). It holds 3 reactions and 3 genes.
The model assigns no subsystems; reactions are grouped by the KEGG pathway of their KEGG reaction, so a group may be only a fragment of its pathway. Arrows are two-way because the pipeline did not curate directions.

1. acetaldehyde:NAD+ oxidoreductase (CoA-acetylating) (MNXR353_i), EC 1.2.1.10
   H(+) + NADH(2-) + acetyl-CoA(4-) <-> CoA + acetaldehyde + NAD(+)  (intracellular)
   Genes: Amet_3824 or MetaCyc_GI5P_276_MONOMER or MetaCyc_GI5P_3878_MONOMER
   KEGG R00228

2. R05297 (MNXR55808_i), EC 4.2.1.132, 4.2.1.80
   2-Hydroxy-cis-hex-2,4-dienoate + H2O <-> 4-hydroxy-2-oxohexanoate  (intracellular)
   KEGG R05297, R05864

3. R05298 (MNXR2998_i), EC 4.1.3.-, 4.1.3.39
   pyruvate + propanal <-> 4-hydroxy-2-oxohexanoate  (intracellular)
   KEGG R05298

Genes: Amet_3824, MetaCyc_GI5P_276_MONOMER, MetaCyc_GI5P_3878_MONOMER